One subsystem of AGORA2 Klebsiella pneumoniae subsp pneumoniae WGLW1, a genome-scale metabolic model of Klebsiella pneumoniae subsp pneumoniae WGLW1, version 2.01: 13 reactions and 28 genes.
Reactions are grouped by the subsystem they have in other AGORA2 strains.

1. Alanyl Aminopeptidase (Cys-Gly), EC 3.4.11.1, 3.4.11.2, 3.4.11.23, 3.4.13.-, 3.4.13.18
   L-cysteinylglycine + H2O → L-cysteine + Glycine  (cytoplasm)
   Genes: HMPREF1305_RS12565 or HMPREF1305_RS04960 or HMPREF1305_RS03230 or HMPREF1305_RS09515 or HMPREF1305_RS05275 or HMPREF1305_RS09005 or WP_004174836.1 or HMPREF1305_RS18920 or HMPREF1305_RS09005

2. Gamma-Glutamylcysteine Synthetase, EC 6.3.2.2
   ATP + L-cysteine + L-glutamate → ADP + gamma-L-Glutamyl-L-cysteine + H+ + phosphate  (cytoplasm)
   Genes: WP_004176954.1 or HMPREF1305_RS19675 or WP_002914353.1

3. Glutathione Synthetase, EC 6.3.2.3
   ATP + gamma-L-Glutamyl-L-cysteine + Glycine → ADP + Reduced glutathione + H+ + phosphate  (cytoplasm)
   Genes: HMPREF1305_RS21540

4. Glutathione: 15-HPETE oxidoreductase
   15(S)-HPETE(1-) + 2 Reduced glutathione ⇌ Oxidized glutathione + H2O + (15S)-15-Hydroxy-5,8,11-cis-13-trans-eicosatetraenoate  (cytoplasm)
   Genes: WP_004175610.1 or WP_002901230.1 or HMPREF1305_RS15025

5. glutathione disulfide reductase, EC 1.8.1.7
   2 Reduced glutathione + NADP+ ⇌ Oxidized glutathione + H+ + NADPH  (cytoplasm)
   Genes: HMPREF1305_RS24165

6. Glutathione Peroxidase, EC 1.11.1.9
   2 Reduced glutathione + Hydrogen peroxide → Oxidized glutathione + 2 H2O  (cytoplasm)
   Genes: WP_002901230.1 or WP_004175610.1 or HMPREF1305_RS15025 or WP_004175610.1 or WP_002901230.1 or HMPREF1305_RS15025

7. Glutathione:poly(4-glutamyl-cysteinyl)glycine 4-glutamylcysteinyltransferase
   (gamma-Glutamylcysteine)n-glycine + Reduced glutathione ⇌ [Glu(-Cys)]n+1-Gly + Glycine  (cytoplasm)
   Genes: WP_004150072.1 or WP_004176114.1

8. (5-L-Glutamyl)-L-Amino-Acid 5-Glutamyltransferase (Cyclizing), EC 2.3.2.4
   gamma-L-Glutamyl-L-cysteine → 5-oxoprolinate + L-cysteine  (cytoplasm)
   Genes: WP_002886724.1 or WP_002910650.1

9. 5-Oxoproline Amidohydrolase (ATP-Hydrolysing) (Ir), EC 3.5.2.9
   5-oxoprolinate + ATP + 2 H2O → ADP + L-glutamate + H+ + phosphate  (cytoplasm)
   Genes: HMPREF1305_RS21505 or WP_002916572.1 or WP_004174775.1

10. (5-Glutamyl)-peptide:amino-acid 5-glutamyltransferase, EC 2.3.2.2
   L-3-Cyanoalanine + L-glutamate + H+ ⇌ gamma-Glutamyl-beta-cyanoalanine + H2O  (cytoplasm)
   Genes: HMPREF1305_RS23870 or HMPREF1305_RS13045

11. (5-Glutamyl)-peptide:amino-acid 5-glutamyltransferase, EC 2.3.2.2
   L-3-Cyanoalanine + L-glutamate + 2 H+ → gamma-Glutamyl-3-aminopropiononitrile + CO2 + H2O  (cytoplasm)
   Genes: HMPREF1305_RS13045 or HMPREF1305_RS23870

12. Gamma-glutamyltransferase, EC 2.3.2.2
   L-cysteinylglycine + L-glutamate → Reduced glutathione + H2O  (cytoplasm)
   Genes: HMPREF1305_RS23870 or HMPREF1305_RS13045

13. trypanothione:hydroperoxide oxidoreductase
   N1,N8-Bis(glutathionyl)spermidine + Hydroperoxide ⇌ H2O + ROH + Trypanothione disulfide  (cytoplasm)
   Genes: WP_002906030.1 or WP_002890386.1 or WP_002913805.1

Subsystem: Glutathione metabolism